# Butanoate metabolism - Arthrobacter sp. Helios
KEGG pathway artl00650
Organism: Arthrobacter sp. Helios (Prokaryotes > Bacteria > Actinomycetota > Arthrobacter)
Derived from the reference map by orthology, which does not show that the pathway is active here.
Only part of this genome's gene assignments is listed here.
Class: Metabolism > Carbohydrate metabolism

Reactions:
  4-Aminobutanoate <=> Succinate semialdehyde. 4-Aminobutanoate + 2-Oxoglutarate <=> Succinate semialdehyde + L-Glutamate (R01648, EC 2.6.1.19). Catalysed by 4-aminobutyrate aminotransferase / (S)-3-amino-2-methylpropionate transaminase / 5-aminovalerate transaminase: gabT (ArtHe_11220).
  Acetoacetate <=> Acetoacetyl-CoA. Succinyl-CoA + Acetoacetate <=> Succinate + Acetoacetyl-CoA (R00410, EC 2.8.3.5). Catalysed by 3-oxoacid CoA-transferase subunit A: ArtHe_03375.
  Succinate <=> Fumarate. Quinone + Succinate <=> Hydroquinone + Fumarate (R02164, EC 1.3.5.1). Catalysed by succinate dehydrogenase flavoprotein subunit: sdhA (ArtHe_02115); succinate dehydrogenase cytochrome b subunit: sdhC (ArtHe_02125); succinate dehydrogenase membrane anchor subunit: ArtHe_02120.
  (R)-Malate <=> Pyruvate. (R)-Malate + NAD+ <=> Pyruvate + CO2 + NADH + H+ (R00215, EC 1.1.1.83). Catalysed by tartrate dehydrogenase/decarboxylase / D-malate dehydrogenase: ArtHe_05400.
  Pyruvate => (S)-2-Acetolactate. (S)-2-Acetolactate + CO2 <=> 2 Pyruvate (R00226, EC 2.2.1.6). Catalysed by acetolactate synthase I/III small subunit: ilvN (ArtHe_08580).
